Arginine and proline metabolism in Bacteroides xylanolyticus DSM 3808
Subsystem of AGORA2 Bacteroides xylanolyticus DSM 3808, a genome-scale metabolic model of Bacteroides xylanolyticus DSM 3808, version 2.01. It holds 19 reactions and 32 genes.

reaction | equation | compartment | EC | gene rule | PMID
5-deoxyadenosine nuclosidase | 5-Deoxyadenosine + Water → 5-deoxyribose + Adenine | cytosol | - | - | -
acetylornithine transaminase | N(2)-acetyl-L-ornithine + 2-Oxoglutarate ⇌ 2-acetamido-5-oxopentanoate + L-glutamate | cytosol | 2.6.1.11 | BXY41_RS03910 | -
glutamate 5-kinase | ATP + L-glutamate → ADP + L-Glutamate 5-phosphate | cytosol | 2.7.2.11 | BXY41_RS13900 | -
Glutamate-5-semialdehyde dehydrogenase, reversible | L-Glutamate 5-phosphate + proton + Nicotinamide adenine dinucleotide phosphate - reduced ⇌ L-Glutamate 5-semialdehyde + Nicotinamide adenine dinucleotide phosphate + hydrogenphosphate | cytosol | 1.2.1.41 | BXY41_RS13885 | -
ornithine transacetylase | N(2)-acetyl-L-ornithine + L-glutamate ⇌ N-acetyl-L-glutamate(2-) + Ornithine | cytosol | 2.3.1.35 | BXY41_RS03900 | -
acetylglutamate kinase | N-acetyl-L-glutamate(2-) + ATP → N-acetyl-L-gamma-glutamyl phosphate(3-) + ADP | cytosol | 2.7.2.8 | BXY41_RS03905 | -
ornithine cyclodeaminase | Ornithine → Ammonium + L-proline | cytosol | 4.3.1.12 | BXY41_RS15205 | -
L-ProlineNADP+ 5-oxidoreductase | Nicotinamide adenine dinucleotide phosphate + L-proline ⇌ 1-Pyrroline-5-carboxylate + 2 proton + Nicotinamide adenine dinucleotide phosphate - reduced | cytosol | 1.5.1.2 | BXY41_RS20970 | -
L-ProlineNAD+ 5-Oxidoreductase | Nicotinamide adenine dinucleotide + L-proline → 1-Pyrroline-5-carboxylate + 2 proton + Nicotinamide adenine dinucleotide - reduced | cytosol | 1.5.1.2, 1.5.99.8 | BXY41_RS20970 | -
allophanate hydrolase | Allophanate + Water + 3 proton → 2 Carbon dioxide + 2 Ammonium | cytosol | 3.5.1.54 | BXY41_RS09415 and BXY41_RS09410 | -
Arginine deiminase | L-arginine + Water → L-citrulline + Ammonium | cytosol | 3.5.3.6 | BXY41_RS01370 | -
arginine decarboxylase | L-arginine + proton → agmatinium(2+) + Carbon dioxide | cytosol | 4.1.1.19 | BXY41_RS23010 or BXY41_RS24965 | -
Agmantine deiminase | agmatinium(2+) + Water → N-Carbamoylputrescine + Ammonium | cytosol | 3.5.3.12 | BXY41_RS22990 or BXY41_RS18385 or BXY41_RS02140 | -
Carbamate kinase | ATP + Carbon dioxide + Ammonium ⇌ ADP + Carbamoyl phosphate + 2 proton | cytosol | 2.7.2.2 | BXY41_RS18400 or BXY41_RS02750 or BXY41_RS01380 or BXY41_RS02150 or BXY41_RS18695 or BXY41_RS09070 | -
L-Erythro-4-Hydroxyglutamate:2-Oxoglutarate Aminotransferase | 2-Oxoglutarate + erythro-4-hydroxy-L-glutamate(1-) → 4-hydroxy-2-oxoglutarate(2-) + L-glutamate | cytosol | 2.6.1.1 | BXY41_RS05185 or BXY41_RS25690 or BXY41_RS11200 or BXY41_RS02210 or BXY41_RS20125 or BXY41_RS15240 | -
2-dehydro-3-deoxy-phosphogluconate aldolase | 4-hydroxy-2-oxoglutarate(2-) ⇌ glyoxylate + Pyruvate | cytosol | 4.1.2.14 | (BXY41_RS06075 or BXY41_RS04135) and (BXY41_RS04135 or BXY41_RS06075) | -
methylthioadenosine nucleosidase | 5-Methylthioadenosine + Water → 5-Methylthio-D-ribose + Adenine | cytosol | 3.2.2.16 | BXY41_RS25160 and BXY41_RS25160 | -
5-methylthioribose kinase | 5-Methylthio-D-ribose + ATP → 5-Methylthio-5-deoxy-D-ribose 1-phosphate + ADP + proton | cytosol | 2.7.1.100 | BXY41_RS22750 | -
5-Methylthioribose-1-Phosphate Isomerase | 5-Methylthio-5-deoxy-D-ribose 1-phosphate ⇌ 5-Methylthio-5-deoxy-D-ribulose 1-phosphate | cytosol | 5.3.1.23 | BXY41_RS22745 | -